Pathway: Flagellar assembly - Labrenzia sp. PHM005
KEGG pathway labp02040
Organism: Labrenzia sp. PHM005 (Prokaryotes > Bacteria > Alphaproteobacteria > Labrenzia)
Genes are placed on KEGG's reference pathway by orthology. The organism may not use every step.
Class: Cellular Processes > Cell motility

[Genes]
- fliE (FJ695_13610): flagellar hook-basal body complex protein FliE [K02408]
- FJ695_16900: flagellar hook-basal body protein FliE [K02408]
- fliF (FJ695_11335): flagellar M-ring protein FliF [K02409]
- fliF (FJ695_16945): flagellar M-ring protein FliF [K02409]
- fliG (FJ695_11340): flagellar motor switch protein FliG [K02410]
- fliG (FJ695_19195): flagellar motor switch protein FliG [K02410]
- FJ695_11345: flagellar assembly protein FliH [K02411]
- fliI (FJ695_07840): flagellar protein export ATPase FliI [K02412; EC 7.4.2.8]
- fliI (FJ695_19155): flagellar protein export ATPase FliI [K02412; EC 7.4.2.8]
- fliJ (FJ695_07845): flagellar export protein FliJ [K02413]
- FJ695_11320: flagellar hook-length control protein FliK [K02414]
- fliL (FJ695_13560): flagellar basal body-associated protein FliL [K02415]
- FJ695_16930: flagellar basal body protein FliL [K02415]
- fliM (FJ695_13565): flagellar motor switch protein FliM [K02416]
- FJ695_19180: flagellar motor switch protein FliM [K02416]
- fliN (FJ695_11350): flagellar motor switch protein FliN [K02417]
- FJ695_15325: flagellar motor switch protein FliN [K02417]
- fliN (FJ695_19190): flagellar motor switch protein FliN [K02417]
- FJ695_13595: hypothetical protein [K02418]
- fliP (FJ695_13590): flagellar type III secretion system pore protein FliP [K02419]
- fliP (FJ695_16935): flagellar type III secretion system pore protein FliP [K02419]
- fliQ (FJ695_13615): flagellar biosynthesis protein FliQ [K02420]
- fliQ (FJ695_17005): flagellar biosynthetic protein FliQ [K02420]
- fliR (FJ695_13620): flagellar type III secretion system protein FliR [K02421]
- FJ695_17015: flagellar biosynthesis protein FliR [K02421]
- flhA (FJ695_11360): flagellar biosynthesis protein FlhA [K02400]
- flhA (FJ695_17010): flagellar biosynthesis protein FlhA [K02400]
- flhB (FJ695_13625): flagellar biosynthesis protein FlhB [K02401]
- flhB (FJ695_19200): flagellar biosynthesis protein FlhB [K02401]
- flgA (FJ695_13545): flagellar basal body P-ring formation protein FlgA [K02386]
- flgA (FJ695_16910): flagellar basal body P-ring formation protein FlgA [K02386]
- flgB (FJ695_13600): flagellar basal body rod protein FlgB [K02387]
- flgB (FJ695_16890): flagellar basal body rod protein FlgB [K02387]
- flgC (FJ695_13605): flagellar basal body rod protein FlgC [K02388]
- flgC (FJ695_16895): flagellar basal body rod protein FlgC [K02388]
- FJ695_09540: flagellar biosynthesis protein FlgD [K02389]
- FJ695_11325: flagellar hook assembly protein FlgD [K02389]
- flgD (FJ695_17000): flagellar hook assembly protein FlgD [K02389]
- flgE (FJ695_09545): flagellar hook protein FlgE [K02390]
- FJ695_13445: flagellar hook-basal body complex protein [K02390]
- FJ695_16975: flagellar hook protein FlgE [K02390]
- flgF (FJ695_13555): flagellar basal-body rod protein FlgF [K02391]
- flgF (FJ695_19165): flagellar basal-body rod protein FlgF [K02391]
- flgG (FJ695_13550): flagellar basal-body rod protein FlgG [K02392]
- flgG (FJ695_16905): flagellar basal-body rod protein FlgG [K02392]
- FJ695_13540: flagellar basal body L-ring protein FlgH [K02393]
- flgH (FJ695_16925): flagellar basal body L-ring protein FlgH [K02393]
- FJ695_13510: flagellar basal body P-ring protein FlgI [K02394]
- flgI (FJ695_16915): flagellar basal body P-ring protein FlgI [K02394]
- FJ695_13505: chemotaxis protein [K02395]
- FJ695_17025: hypothetical protein [K02395]
- flgK (FJ695_09555): flagellar hook-associated protein FlgK [K02396]
- FJ695_13450: flagellar hook-associated protein FlgK [K02396]
- flgK (FJ695_16980): flagellar hook-associated protein FlgK [K02396]
- FJ695_09560: flagellin [K02397]
- FJ695_16985: flagellar hook-associated family protein [K02397]
- FJ695_13455: flagellar protein [K02397]
- FJ695_09520: hypothetical protein [K02406]
- FJ695_16940: flagellin [K02406]
- FJ695_13470: ABC transporter substrate-binding protein [K02406]
- FJ695_13475: ABC transporter substrate-binding protein [K02406]
- FJ695_13480: ABC transporter substrate-binding protein [K02406]
- FJ695_13485: ABC transporter substrate-binding protein [K02406]
- FJ695_13490: flagellin [K02406]
- FJ695_09525: flagellar hook protein [K02407]
- FJ695_09530: flagellar protein FliS [K02422]
- FJ695_07245: flagellar motor protein PomA [K02556]
- motA (FJ695_19175): flagellar motor stator protein MotA [K02556]
- FJ695_07240: hypothetical protein [K02557]
- FJ695_07515: peptidoglycan -binding protein [K02557]
- FJ695_16955: MotB family protein [K02557]
- FJ695_16965: flagellar hook-length control protein FliK [K10565]
- rpoD (FJ695_12095): RNA polymerase sigma factor RpoD [K03086]
- rpoN (FJ695_01100): RNA polymerase factor sigma-54 [K03092]
- FJ695_11355: sigma-54-dependent Fis family transcriptional regulator [K10943]
